L-ascorbate degradation II (bacterial, aerobic) in an organism or community that the file does not name
Subsystem of bin1 (pavan-kumar-s/community_modelling), a genome-scale metabolic model of an organism or community that the file does not name. It holds 7 reactions and 8 genes.

reaction | equation | compartment | EC | gene rule | PMID
3-Dehydro-L-gulonate:NAD+ 2-oxidoreductase | NAD + 3-Dehydro-L-gulonate <=> H+ + NADH + 2,3-Dioxo-L-gulonate | cytosol | 1.1.1.130 | NODE_11_52479_53474 | -
3-Dehydro-L-gulonate:NADP+ 2-oxidoreductase | NADP + 3-Dehydro-L-gulonate <=> H+ + NADPH + 2,3-Dioxo-L-gulonate | cytosol | 1.1.1.130 | NODE_11_52479_53474 | -
rxn02280 | 2 H+ + 2 Ascorbate radical => L-Ascorbate + Dehydroascorbate | cytosol | 1.11.1.11 | - | -
L-Ascorbate:hydrogen-peroxide oxidoreductase | H2O2 + L-Ascorbate => 2 H2O + Dehydroascorbate | cytosol | 1.11.1.11 | - | -
L-ribulose-5-phosphate 3-epimerase | L-ribulose-5-phosphate <=> L-Xylulose 5-phosphate | cytosol | 5.1.3.22 | NODE_11_58497_59348 or NODE_7_190882_191733 | -
L-ribulose-5-phosphate 4-epimerase | L-ribulose-5-phosphate <=> D-Xylulose5-phosphate | cytosol | 5.1.3.4 | NODE_11_59351_60040 or NODE_5_218581_217892 or NODE_7_191736_192419 | -
3-dehydro-L-gulonate-6-phosphate carboxy-lyase | H+ + 3-keto-L-gulonate-6-phosphate => CO2 + L-Xylulose 5-phosphate | cytosol | 4.1.1.85 | NODE_11_57838_58485 or NODE_7_190228_190869 | -